# C5-Branched dibasic acid metabolism - Methanosarcina sp. MTP4
KEGG pathway metm00660
Organism: Methanosarcina sp. MTP4 (Prokaryotes > Archaea > Methanobacteriota > Methanosarcina)
Derived from the reference map by orthology, which does not show that the pathway is active here.
Class: Metabolism > Carbohydrate metabolism

## Isoleucine biosynthesis, pyruvate => 2-oxobutanoate (module M00535, complete in this genome)
1) Pyruvate => (R)-2-Methylmalate. Acetyl-CoA + Pyruvate + H2O <=> (R)-2-Methylmalate + CoA (R07399, EC 2.3.3.21). Catalysed by (R)-citramalate synthase: MSMTP_0706.
2) (R)-2-Methylmalate <=> 2-Methylmaleate. (R)-2-Methylmalate <=> 2-Methylmaleate + H2O (R03896, EC 4.2.1.35). Catalysed by 3-isopropylmalate/(R)-2-methylmalate dehydratase large subunit: MSMTP_1118, MSMTP_2185; 3-isopropylmalate/(R)-2-methylmalate dehydratase small subunit: MSMTP_1117, MSMTP_3084.
3) 2-Methylmaleate <=> D-erythro-3-Methylmalate. 2-Methylmaleate + H2O <=> D-erythro-3-Methylmalate (R03898, EC 4.2.1.35). Catalysed by 3-isopropylmalate/(R)-2-methylmalate dehydratase large subunit: MSMTP_1118, MSMTP_2185; 3-isopropylmalate/(R)-2-methylmalate dehydratase small subunit: MSMTP_1117, MSMTP_3084.
4) D-erythro-3-Methylmalate <=> 2-Oxobutanoate. 2-Oxobutanoate + CO2 + NADH + H+ <=> D-erythro-3-Methylmalate + NAD+ (R00994, EC 1.1.1.85). Catalysed by 3-isopropylmalate dehydrogenase: MSMTP_3085.

## Further reactions
  Pyruvate => (S)-2-Acetolactate. (S)-2-Acetolactate + CO2 <=> 2 Pyruvate (R00226, EC 2.2.1.6). Catalysed by acetolactate synthase I/II/III large subunit: MSMTP_0707, MSMTP_1567, MSMTP_2148; acetolactate synthase I/III small subunit: MSMTP_0708.
  (S)-2-Acetolactate => (R)-Acetoin. (S)-2-Acetolactate <=> (R)-Acetoin + CO2 (R02948, EC 4.1.1.5). Catalysed by acetolactate decarboxylase: MSMTP_0735.

## Compounds on the reference map, across all species
Pyruvate; Acetyl-CoA; L-Glutamate; 2-Oxoglutarate; Acetate; Glyoxylate; Propanoyl-CoA; 2-Oxobutanoate; cis-Aconitate; Itaconate; Itaconyl-CoA; 4-Methylene-L-glutamate; (R)-Acetoin; (3S)-Citramalyl-CoA; 4-Methylene-L-glutamine; Mesaconate; 2-Methylmaleate; trans-Aconitate; (R)-2-Methylmalate; (S)-2-Methylmalate; 2-Hydroxyglutarate; Propanoyl phosphate; L-threo-3-Methylaspartate; (S)-2-Acetolactate; L-erythro-3-Methylmalyl-CoA; 2-Methylfumaryl-CoA; L-threo-3-Methylmalate; Methyloxaloacetate; D-threo-3-Methylmalate; D-erythro-3-Methylmalate; Parapyruvate; 4-Hydroxy-4-methylglutamate; 4-Methylene-2-oxoglutarate; 4-Methyl-L-glutamate; 2-Hydroxyparaconate

## Modules complete in this genome
  Isoleucine biosynthesis, pyruvate => 2-oxobutanoate (M00535)

## Related pathways
  Glycolysis / Gluconeogenesis; Citrate cycle (TCA cycle); Alanine, aspartate and glutamate metabolism; Valine, leucine and isoleucine biosynthesis; Pyruvate metabolism; Propanoate metabolism; Nicotinate and nicotinamide metabolism
